A KEGG organism pathway
Organism: Streptococcus dysgalactiae subsp. equisimilis 167 (Prokaryotes > Bacteria > Bacilli > Streptococcus)
The steps and any description are KEGG's general ones. This genome's genes are matched to them by orthology.

Reaction sequence 1:
Step 1: ADP => dADP. dADP + Thioredoxin disulfide + H2O <=> Thioredoxin + ADP (R02017, EC 1.17.4.1). Catalysed by ribonucleoside-diphosphate reductase alpha chain: nrdE1 (SDSE167_0519), nrdE.2 (SDSE167_1522); ribonucleoside-diphosphate reductase beta chain: nrdF1 (SDSE167_0517), nrdF (SDSE167_1524).
Step 2: dADP <=> dATP. ATP + dADP <=> ADP + dATP (R01137, EC 2.7.4.6). Catalysed by nucleoside-diphosphate kinase: ndk (SDSE167_1283).
Step 3: New starting compound: GDP => dGDP. dGDP + Thioredoxin disulfide + H2O <=> GDP + Thioredoxin (R02019, EC 1.17.4.1). Catalysed by ribonucleoside-diphosphate reductase alpha chain: nrdE1, nrdE.2; ribonucleoside-diphosphate reductase beta chain: nrdF1, nrdF.
Step 4: dGDP <=> dGTP. ATP + dGDP <=> ADP + dGTP (R01857, EC 2.7.4.6). Catalysed by nucleoside-diphosphate kinase: ndk.
Step 5: New starting compound: CDP => dCDP. dCDP + Thioredoxin disulfide + H2O <=> Thioredoxin + CDP (R02024, EC 1.17.4.1). Catalysed by ribonucleoside-diphosphate reductase alpha chain: nrdE1, nrdE.2; ribonucleoside-diphosphate reductase beta chain: nrdF1, nrdF.
Step 6: dCDP <=> dCTP. ATP + dCDP <=> ADP + dCTP (R02326, EC 2.7.4.6). Catalysed by nucleoside-diphosphate kinase: ndk.
Step 7: New starting compound: UDP <=> dUDP. dUDP + Thioredoxin disulfide + H2O <=> Thioredoxin + UDP (R02018, EC 1.17.4.1). Catalysed by ribonucleoside-diphosphate reductase alpha chain: nrdE1, nrdE.2; ribonucleoside-diphosphate reductase beta chain: nrdF1, nrdF.
Step 8: dUDP <=> dUTP. ATP + dUDP <=> ADP + dUTP (R02331, EC 2.7.4.6). Catalysed by nucleoside-diphosphate kinase: ndk.

Reaction sequence 2:
Step 1: UDP <=> dUDP. Reaction R02018 (nrdE1, nrdE.2, nrdF1, nrdF), as in step 7 of reaction sequence 1.
Step 2: dUDP <=> dUTP. Reaction R02331 (ndk), as in step 8 of reaction sequence 1.
Step 3: dUTP => dUMP. dUTP + H2O <=> dUMP + Diphosphate (R02100, EC 3.6.1.23). Catalysed by dUTP diphosphatase: dut (SDSE167_2046).
Step 4: dUMP => dTMP. dUMP + 5,10-Methylenetetrahydrofolate <=> Dihydrofolate + dTMP (R02101, EC 2.1.1.45). Catalysed by thymidylate synthase: thyA (SDSE167_0926).
Step 5: dTMP => dTDP. ATP + dTMP <=> ADP + dTDP (R02094, EC 2.7.4.9). Catalysed by dTMP kinase: tmk (SDSE167_0490).
Step 6: dTDP <=> dTTP. ATP + dTDP <=> ADP + dTTP (R02093, EC 2.7.4.6). Catalysed by nucleoside-diphosphate kinase: ndk.

Reaction sequence 3:
Step 1: IMP => Xanthosine 5'-phosphate. IMP + NAD+ + H2O <=> Xanthosine 5'-phosphate + NADH + H+ (R01130, EC 1.1.1.205). Catalysed by IMP dehydrogenase: guaB (SDSE167_2280).
Step 2: Xanthosine 5'-phosphate => GMP. ATP + Xanthosine 5'-phosphate + Ammonia <=> AMP + Diphosphate + GMP (R01230, EC 6.3.5.2). Catalysed by GMP synthase (glutamine-hydrolysing): guaA (SDSE167_1057). Alternatively: ATP + Xanthosine 5'-phosphate + L-Glutamine + H2O <=> AMP + Diphosphate + GMP + L-Glutamate (R01231, EC 6.3.5.2). Catalysed by GMP synthase (glutamine-hydrolysing): guaA.
Step 3: GMP <=> GDP. ATP + GMP <=> ADP + GDP (R00332, EC 2.7.4.8). Catalysed by guanylate kinase: gmk (SDSE167_1756).
Step 4: GDP <=> GTP. ATP + GDP <=> ADP + GTP (R00330, EC 2.7.4.6). Catalysed by nucleoside-diphosphate kinase: ndk.

Reaction sequence 4:
Step 1: UMP <=> UDP. ATP + UMP <=> ADP + UDP (R00158, EC 2.7.4.22). Catalysed by uridylate kinase: pyrH (SDSE167_0544).
Step 2: UDP <=> UTP. ATP + UDP <=> ADP + UTP (R00156, EC 2.7.4.6). Catalysed by nucleoside-diphosphate kinase: ndk.
Step 3: UTP => CTP. ATP + UTP + Ammonia <=> ADP + Orthophosphate + CTP (R00571, EC 6.3.4.2). Catalysed by CTP synthase: pyrG (SDSE167_0355). Alternatively: ATP + UTP + L-Glutamine + H2O <=> ADP + Orthophosphate + CTP + L-Glutamate (R00573, EC 6.3.4.2). Catalysed by CTP synthase: pyrG.
Step 4: CTP <=> CDP. ATP + CDP <=> ADP + CTP (R00570, EC 2.7.4.6). Catalysed by nucleoside-diphosphate kinase: ndk.

Reaction sequence 5:
Step 1: IMP => N6-(1,2-Dicarboxyethyl)-AMP. GTP + IMP + L-Aspartate <=> GDP + Orthophosphate + N6-(1,2-Dicarboxyethyl)-AMP (R01135, EC 6.3.4.4). Catalysed by adenylosuccinate synthase: purA (SDSE167_0183).
Step 2: N6-(1,2-Dicarboxyethyl)-AMP => AMP. N6-(1,2-Dicarboxyethyl)-AMP <=> Fumarate + AMP (R01083, EC 4.3.2.2). Catalysed by adenylosuccinate lyase: purB (SDSE167_0059).
Step 3: AMP <=> ADP. ATP + AMP <=> 2 ADP (R00127, EC 2.7.4.3). Catalysed by adenylate kinase: adk (SDSE167_0095).
Step 4: ADP <=> ATP. ATP + NDP <=> ADP + Nucleoside triphosphate (R00331, EC 2.7.4.6). Catalysed by nucleoside-diphosphate kinase: ndk.

Reaction sequence 6 (genes listed for only part of it):
Step 1: AMP => IMP. Reaction R00181. No gene is listed for this step.
Step 2: IMP => Inosine. IMP + H2O <=> Inosine + Orthophosphate (R01126, EC 3.1.3.5). Catalysed by 5'-nucleotidase: SDSE167_0892.
Step 3: From the substrate of step 1: AMP => Adenosine. AMP + H2O <=> Adenosine + Orthophosphate (R00183, EC 3.1.3.5). Catalysed by 5'-nucleotidase: SDSE167_0892.
Step 4: Adenosine => Inosine. Adenosine + H2O <=> Inosine + Ammonia (R01560, EC 3.5.4.4). Catalysed by adenosine deaminase: add (SDSE167_0751).
Step 5: Inosine <=> Hypoxanthine. Inosine + Orthophosphate <=> Hypoxanthine + alpha-D-Ribose 1-phosphate (R01863, EC 2.4.2.1). Catalysed by purine-nucleoside phosphorylase: punA (SDSE167_1244); purine-nucleoside phosphorylase: deoD (SDSE167_1243).
Step 6: Hypoxanthine => Xanthine. Reaction R01768 or R01769. No gene is listed for this step.
Step 7: Xanthine => Urate. Reaction R02103 or R02107. No gene is listed for this step.

Reaction sequence 7 (genes listed for only part of it):
Step 1: GMP => Guanosine. GMP + H2O <=> Guanosine + Orthophosphate (R01227, EC 3.1.3.5). Catalysed by 5'-nucleotidase: SDSE167_0892.
Step 2: Guanosine <=> Guanine. Guanosine + Orthophosphate <=> Guanine + alpha-D-Ribose 1-phosphate (R02147, EC 2.4.2.1). Catalysed by purine-nucleoside phosphorylase: punA; purine-nucleoside phosphorylase: deoD.
Step 3: Guanine => Xanthine. Reaction R01676. No gene is listed for this step.
Step 4: Xanthine => Urate. Reaction R02103 or R02107. No gene is listed for this step.

Further reactions:
  Adenine <=> AMP. AMP + Diphosphate <=> Adenine + 5-Phospho-alpha-D-ribose 1-diphosphate (R00190, EC 2.4.2.7). Catalysed by adenine phosphoribosyltransferase: apt (SDSE167_1403).
  Hypoxanthine => IMP. IMP + Diphosphate <=> Hypoxanthine + 5-Phospho-alpha-D-ribose 1-diphosphate (R01132, EC 2.4.2.8). Catalysed by hypoxanthine phosphoribosyltransferase: hpt (SDSE167_0015).
  GMP => IMP. IMP + Ammonia + NADP+ <=> GMP + NADPH + H+ (R01134, EC 1.7.1.7). Catalysed by GMP reductase: guaC (SDSE167_0993).
  dGMP => Deoxyguanosine. dGMP + H2O <=> Deoxyguanosine + Orthophosphate (R01968, EC 3.1.3.5). Catalysed by 5'-nucleotidase: SDSE167_0892.
  Deoxyguanosine <=> Guanine. Deoxyguanosine + Orthophosphate <=> Guanine + 2-Deoxy-D-ribose 1-phosphate (R01969, EC 2.4.2.1). Catalysed by purine-nucleoside phosphorylase: punA; purine-nucleoside phosphorylase: deoD.
  Guanine => GMP. GMP + Diphosphate <=> Guanine + 5-Phospho-alpha-D-ribose 1-diphosphate (R01229, EC 2.4.2.22, 2.4.2.8). Catalysed by hypoxanthine phosphoribosyltransferase: hpt; xanthine phosphoribosyltransferase: xpt (SDSE167_0994).
  dGMP <=> dGDP. ATP + dGMP <=> ADP + dGDP (R02090, EC 2.7.4.8). Catalysed by guanylate kinase: gmk.
  Uracil => UMP. UMP + Diphosphate <=> Uracil + 5-Phospho-alpha-D-ribose 1-diphosphate (R00966, EC 2.4.2.9). Catalysed by uracil phosphoribosyltransferase: upp (SDSE167_0478); pyrimidine operon attenuation protein / uracil phosphoribosyltransferase: pyrR (SDSE167_0858).
  UMP => Uridine. UMP + H2O <=> Uridine + Orthophosphate (R00963, EC 3.1.3.5, 3.1.3.-). Catalysed by 5'-nucleotidase: SDSE167_0892; pyrimidine 5'-nucleotidase: SDSE167_1261.
  Uridine => UMP. ATP + Uridine <=> ADP + UMP (R00964, EC 2.7.1.48). Catalysed by uridine kinase: SDSE167_1415, udk (SDSE167_1515).
  Uridine => UMP. GTP + Uridine <=> GDP + UMP (R00968, EC 2.7.1.48). Catalysed by uridine kinase: SDSE167_1415, udk.
  Uridine <=> Uracil. Uridine + Orthophosphate <=> Uracil + alpha-D-Ribose 1-phosphate (R01876, EC 2.4.2.2). Catalysed by pyrimidine-nucleoside phosphorylase: pdp (SDSE167_1156).
  CMP => Cytidine. CMP + H2O <=> Cytidine + Orthophosphate (R00511, EC 3.1.3.5, 3.1.3.-). Catalysed by 5'-nucleotidase: SDSE167_0892; pyrimidine 5'-nucleotidase: SDSE167_1261.
  Cytidine => CMP. ATP + Cytidine <=> ADP + CMP (R00513, EC 2.7.1.48). Catalysed by uridine kinase: SDSE167_1415, udk.
  CMP <=> CDP. ATP + CMP <=> ADP + CDP (R00512, EC 2.7.4.25). Catalysed by CMP/dCMP kinase: cmk (SDSE167_0835).
  Cytidine => CMP. GTP + Cytidine <=> GDP + CMP (R00517, EC 2.7.1.48). Catalysed by uridine kinase: SDSE167_1415, udk.
  Cytidine => Uridine. Cytidine + H2O <=> Uridine + Ammonia (R01878, EC 3.5.4.5). Catalysed by cytidine deaminase: cdd (SDSE167_1154).
  Cytidine <=> Cytosine. Cytidine + Orthophosphate <=> Cytosine + alpha-D-Ribose 1-phosphate (R02296, EC 2.4.2.2). Catalysed by pyrimidine-nucleoside phosphorylase: pdp.
  dCMP => dUMP. dCMP + H2O <=> dUMP + Ammonia (R01663, EC 3.5.4.12). Catalysed by dCMP deaminase: comEB (SDSE167_1935).
  dUMP => dUDP. ATP + dUMP <=> ADP + dUDP (R02098, EC 2.7.4.9). Catalysed by dTMP kinase: tmk.
  dUMP => Deoxyuridine. dUMP + H2O <=> Deoxyuridine + Orthophosphate (R02102, EC 3.1.3.5, 3.1.3.-). Catalysed by 5'-nucleotidase: SDSE167_0892; pyrimidine 5'-nucleotidase: SDSE167_1261.
  Deoxyuridine => dUMP. ATP + Deoxyuridine <=> ADP + dUMP (R02099, EC 2.7.1.21). Catalysed by thymidine kinase: tdk (SDSE167_0998).
  dCMP => Deoxycytidine. dCMP + H2O <=> Deoxycytidine + Orthophosphate (R01664, EC 3.1.3.5, 3.1.3.-). Catalysed by 5'-nucleotidase: SDSE167_0892; pyrimidine 5'-nucleotidase: SDSE167_1261.
  dCMP <=> dCDP. ATP + dCMP <=> ADP + dCDP (R01665, EC 2.7.4.25). Catalysed by CMP/dCMP kinase: cmk.
  Deoxycytidine => Deoxyuridine. Deoxycytidine + H2O <=> Deoxyuridine + Ammonia (R02485, EC 3.5.4.5). Catalysed by cytidine deaminase: cdd.
  dTMP => Thymidine. dTMP + H2O <=> Thymidine + Orthophosphate (R01569, EC 3.1.3.5, 3.1.3.-). Catalysed by 5'-nucleotidase: SDSE167_0892; pyrimidine 5'-nucleotidase: SDSE167_1261.
  Thymidine => dTMP. ATP + Thymidine <=> ADP + dTMP (R01567, EC 2.7.1.21). Catalysed by thymidine kinase: tdk.
  Thymidine <=> Thymine. Thymidine + Orthophosphate <=> Thymine + 2-Deoxy-D-ribose 1-phosphate (R01570, EC 2.4.2.2). Catalysed by pyrimidine-nucleoside phosphorylase: pdp.
  dTTP => dTMP. dTTP + H2O <=> dTMP + Diphosphate (R11323, EC 3.6.1.-). Catalysed by nucleoside triphosphate pyrophosphatase: SDSE167_0207.
  Adenosine <=> Adenine. Adenosine + Orthophosphate <=> Adenine + alpha-D-Ribose 1-phosphate (R01561, EC 2.4.2.1). Catalysed by purine-nucleoside phosphorylase: punA; purine-nucleoside phosphorylase: deoD.
  Xanthine => Xanthosine 5'-phosphate. Xanthosine 5'-phosphate + Diphosphate <=> Xanthine + 5-Phospho-alpha-D-ribose 1-diphosphate (R02142, EC 2.4.2.22, 2.4.2.8). Catalysed by hypoxanthine phosphoribosyltransferase: hpt; xanthine phosphoribosyltransferase: xpt.
  Xanthosine 5'-phosphate => Xanthosine. Xanthosine 5'-phosphate + H2O <=> Xanthosine + Orthophosphate (R02719, EC 3.1.3.5). Catalysed by 5'-nucleotidase: SDSE167_0892.
  Xanthosine <=> Xanthine. Xanthosine + Orthophosphate <=> Xanthine + alpha-D-Ribose 1-phosphate (R02297, EC 2.4.2.1). Catalysed by purine-nucleoside phosphorylase: punA; purine-nucleoside phosphorylase: deoD.
  ATP => dATP. ATP + Formate <=> dATP + CO2 + H2O (R11634, EC 1.1.98.6). Catalysed by ribonucleoside-triphosphate reductase (formate): nrdD (SDSE167_2180).
  GTP => dGTP. GTP + Formate <=> dGTP + CO2 + H2O (R11633, EC 1.1.98.6). Catalysed by ribonucleoside-triphosphate reductase (formate): nrdD.
  UTP => UMP. UTP + H2O <=> UMP + Diphosphate (R00662, EC 3.6.1.-). Catalysed by nucleoside triphosphate pyrophosphatase: SDSE167_0207.
  UTP => dUTP. UTP + Formate <=> dUTP + CO2 + H2O (R11635, EC 1.1.98.6). Catalysed by ribonucleoside-triphosphate reductase (formate): nrdD.
  CTP => CMP. CTP + H2O <=> CMP + Diphosphate (R00515, EC 3.6.1.-). Catalysed by nucleoside triphosphate pyrophosphatase: SDSE167_0207.
  CTP => dCTP. CTP + Formate <=> dCTP + CO2 + H2O (R11636, EC 1.1.98.6). Catalysed by ribonucleoside-triphosphate reductase (formate): nrdD.
  XTP => Xanthosine 5'-phosphate. XTP + H2O <=> Xanthosine 5'-phosphate + Diphosphate (R02720, EC 3.6.1.66). Catalysed by XTP/dITP diphosphohydrolase: SDSE167_0450.
  dIDP <=> dITP. ATP + dIDP <=> ADP + dITP (R03530, EC 2.7.4.6). Catalysed by nucleoside-diphosphate kinase: ndk.
  dITP => 2'-Deoxyinosine 5'-phosphate. dITP + H2O <=> 2'-Deoxyinosine 5'-phosphate + Diphosphate (R03531, EC 3.6.1.66). Catalysed by XTP/dITP diphosphohydrolase: SDSE167_0450.
  2'-Deoxyinosine 5'-phosphate => Deoxyinosine. 2'-Deoxyinosine 5'-phosphate + H2O <=> Deoxyinosine + Orthophosphate (R12958, EC 3.1.3.5). Catalysed by 5'-nucleotidase: SDSE167_0892.
  Deoxyinosine <=> Hypoxanthine. Deoxyinosine + Orthophosphate <=> Hypoxanthine + 2-Deoxy-D-ribose 1-phosphate (R02748, EC 2.4.2.1). Catalysed by purine-nucleoside phosphorylase: punA; purine-nucleoside phosphorylase: deoD.
  IDP <=> ITP. ATP + IDP <=> ADP + ITP (R00722, EC 2.7.4.6). Catalysed by nucleoside-diphosphate kinase: ndk.
  dAMP <=> dADP. ATP + dAMP <=> ADP + dADP (R01547, EC 2.7.4.3). Catalysed by adenylate kinase: adk.
  dAMP => Deoxyadenosine. dAMP + H2O <=> Deoxyadenosine + Orthophosphate (R02088, EC 3.1.3.5). Catalysed by 5'-nucleotidase: SDSE167_0892.
  Deoxyadenosine => Deoxyinosine. Deoxyadenosine + H2O <=> Deoxyinosine + Ammonia (R02556, EC 3.5.4.4). Catalysed by adenosine deaminase: add.
  Deoxyadenosine <=> Adenine. Deoxyadenosine + Orthophosphate <=> Adenine + 2-Deoxy-D-ribose 1-phosphate (R02557, EC 2.4.2.1). Catalysed by purine-nucleoside phosphorylase: punA; purine-nucleoside phosphorylase: deoD.

This pathway is Nucleotide metabolism - Streptococcus dysgalactiae subsp. equisimilis 167.
KEGG pathway sdq01232
Class: Pathway map

Modules complete in this genome:
  Adenine ribonucleotide biosynthesis, IMP => ADP,ATP (M00049)
  Guanine ribonucleotide biosynthesis, IMP => GDP,GTP (M00050)
  Pyrimidine ribonucleotide biosynthesis, UMP => UDP/UTP,CDP/CTP (M00052)
  Deoxyribonucleotide biosynthesis, ADP/GDP/CDP/UDP => dATP/dGTP/dCTP/dUTP (M00053)
  Pyrimidine deoxyribonucleotide biosynthesis, UDP => dTTP (M00938)
